Cofactor and Prosthetic Group Biosynthesis in an organism or community that the file does not name
Subsystem of bin10.mdl (vicru93/Community-scale-metabolic-modelling-in-AD), a genome-scale metabolic model of an organism or community that the file does not name. It holds 8 reactions and 2 genes.
The model file names no subsystems; reactions are grouped by the subsystem or pathway that their identifiers have in BiGG, VMH, KEGG or MetaCyc, so a group may be only a fragment of its pathway.

reaction | equation | compartment | EC | gene rule | PMID
4-amino-2-methyl-5-phosphomethylpyrimidine synthetase | H2O + NAD + AIR ⇌ NADH + 2 Formate + 4 H+ + 4-Amino-5-phosphomethyl-2-methylpyrimidine | cytosol | - | bin10.fa_assembly.RAST.CDS.9 and bin10.fa_assembly.RAST.CDS.9_mRNA | -
O-Succinylbenzoyl-CoA 1,4-dihydroxy-2-naphthoate-lyase | Succinylbenzoyl-CoA → CoA + 1-4-Dihydroxy-2-naphthoate | cytosol | 4.1.3.36 | - | -
2-octaprenyl-6-methoxyphenol hydroxylase (anaerobic) | 2-Octaprenyl-6-methoxyphenol + 3 H2O + 2 ATP + NAD → 2-Octaprenyl-6-methoxy-1,4-benzoquinol + NADH + 2 ADP + 2 Phosphate + 3 H+ | cytosol | - | - | -
2C-methyl-D-erythritol 2,4 cyclodiphosphate dehydratase | NADH + H+ + 2-C-methyl-D-erythritol2-4-cyclodiphosphate → H2O + NAD + 1-Hydroxy-2-methyl-2-butenyl 4-diphosphate | cytosol | - | - | -
protoporphyrinogen oxidase (anaerobic) | ProtoporphyrinogenIX + 3 Fumarate → Protoporphyrin + 3 Succinate | cytosol | 1.3.3.4 | - | -
S-adenosylmethione:2-demethylmenaquinone methyltransferase | S-Adenosyl-L-methionine + 2-Demethylmenaquinone 8 → S-Adenosyl-homocysteine + H+ + Menaquinone 8 | cytosol | - | - | -
2-Octaprenyl-3-methyl-6-methoxy-1,4-benzoquinol hydroxylase (anaerobic) | 2-Octaprenyl3-methyl-6-methoxy- 1,4-benzoquinol + 3 H2O + 2 ATP + NAD → NADH + 2 ADP + 2 Phosphate + 3 H+ + 2-Octaprenyl-3-methyl-5-hydroxy-6-methoxy-1,4-benzoquinol | cytosol | - | - | -
2-Octaprenylphenol hydroxylase (anaerobic) | 2-Octaprenylphenol + 3 H2O + 2 ATP + NAD → 2-Octaprenyl-6-hydroxyphenol + NADH + 2 ADP + 2 Phosphate + 3 H+ | cytosol | - | - | -

Genes: bin10.fa_assembly.RAST.CDS.9, bin10.fa_assembly.RAST.CDS.9_mRNA